Pathway: Oxidative phosphorylation - Pseudomonas protegens CHA0
KEGG pathway pprc00190
Organism: Pseudomonas protegens CHA0 (Prokaryotes > Bacteria > other Gammaproteobacteria > Pseudomonas)
The steps and any description are KEGG's general ones. This genome's genes are matched to them by orthology.
Class: Metabolism > Energy metabolism

[Reactions]
- Succinate + Quinone => Fumarate + Hydroquinone. Quinone + Succinate <=> Hydroquinone + Fumarate (R02164, EC 1.3.5.1). Catalysed by succinate dehydrogenase flavoprotein subunit: sdhA (PFLCHA0_c17540); succinate dehydrogenase iron-sulfur subunit: sdhB (PFLCHA0_c17550); succinate dehydrogenase cytochrome b subunit: sdhC (PFLCHA0_c17520); succinate dehydrogenase membrane anchor subunit: sdhD (PFLCHA0_c17530).
- Ubiquinone + NADH + H+ => Ubiquinol + NAD+. Ubiquinone + NADH + H+ + 4 H+ <=> Ubiquinol + NAD+ + 4 H+ (R11945, EC 7.1.1.2). Catalysed by NADH-quinone oxidoreductase subunit A: nuoA (PFLCHA0_c39560); NADH-quinone oxidoreductase subunit B: nuoB (PFLCHA0_c39570); NADH-quinone oxidoreductase subunit E: nuoE (PFLCHA0_c39590); NADH-quinone oxidoreductase subunit F: nuoF2 (PFLCHA0_c39600); NADH-quinone oxidoreductase subunit G: nuoG (PFLCHA0_c39610); NADH-quinone oxidoreductase subunit H: nuoH (PFLCHA0_c39620); NADH-quinone oxidoreductase subunit I: nuoI (PFLCHA0_c39630); NADH-quinone oxidoreductase subunit J: nuoJ (PFLCHA0_c39640); NADH-quinone oxidoreductase subunit K: nuoK (PFLCHA0_c39650); NADH-quinone oxidoreductase subunit L: nuoL (PFLCHA0_c39660); NADH-quinone oxidoreductase subunit M: nuoM (PFLCHA0_c39670); NADH-quinone oxidoreductase subunit N: nuoN (PFLCHA0_c39680); NADH-quinone oxidoreductase subunit C/D: nuoC (PFLCHA0_c39580).

[Other genes on the map]
- ndh (PFLCHA0_c52690): NADH dehydrogenase Ndh [K03885; EC 1.6.5.9]
- petA (PFLCHA0_c50550): ubiquinol-cytochrome c reductase iron-sulfur subunit PetA [K00411; EC 7.1.1.8]
- petB (PFLCHA0_c50540): cytochrome b [K00412]
- petC (PFLCHA0_c50530): cytochrome c1 [K00413]
- cyoE1 (PFLCHA0_c00690): protoheme IX farnesyltransferase [K02257; EC 2.5.1.141]
- cyoE2 (PFLCHA0_c50080): protoheme IX farnesyltransferase [K02257; EC 2.5.1.141]
- cyoD (PFLCHA0_c50090): cytochrome o ubiquinol oxidase protein CyoD [K02300]
- ctaE (PFLCHA0_c00650): cytochrome c oxidase subunit 3 [K02276; EC 7.1.1.9]
- ctaD (PFLCHA0_c00630): putative cytochrome c oxidase subunit 1 [K02274; EC 7.1.1.9]
- ctaC (PFLCHA0_c00620): putative cytochrome c oxidase subunit 2 [K02275; EC 7.1.1.9]
- PFLCHA0_c00640: putative cytochrome c oxidase assembly protein [K02258]
- PFLCHA0_c00680: cytochrome oxidase assembly protein [K02259; EC 1.17.99.9]
- fixN1 (PFLCHA0_c19600): cytochrome c oxidase subunit [K00404; EC 7.1.1.9]
- fixN2 (PFLCHA0_c19640): cytochrome c oxidase subunit [K00404; EC 7.1.1.9]
- fixN3 (PFLCHA0_c28910): cytochrome c oxidase subunit [K00404; EC 7.1.1.9]
- ccoO1 (PFLCHA0_c19590): cytochrome c oxidase, cbb3-type, subunit II [K00405]
- ccoO2 (PFLCHA0_c19630): cytochrome c oxidase, cbb3-type, subunit II [K00405]
- ccoQ1 (PFLCHA0_c19580): cytochrome c oxidase, cbb3-type, CcoQ subunit CcoQ [K00407]
- ccoQ2 (PFLCHA0_c19620): cytochrome c oxidase, cbb3-type, CcoQ subunit CcoQ [K00407]
- ccoP1 (PFLCHA0_c19570): cytochrome c oxidase, cbb3-type, subunit III [K00406]
- ccoP2 (PFLCHA0_c19610): cytochrome c oxidase, cbb3-type, subunit III [K00406]
- cyoC (PFLCHA0_c50100): cytochrome o ubiquinol oxidase subunit 3 [K02299]
- cyoB (PFLCHA0_c50110): ubiquinol oxidase subunit 1 [K02298; EC 7.1.1.3]
- cyoA (PFLCHA0_c50120): ubiquinol oxidase subunit 2 [K02297; EC 7.1.1.3]
- PFLCHA0_c37760: putative cytochrome oxidase subunit 1 [K00425; EC 7.1.1.7]
- cydA (PFLCHA0_c53370): cytochrome d ubiquinol oxidase subunit 1 [K00425; EC 7.1.1.7]
- appB (PFLCHA0_c37770): cytochrome bd-II oxidase subunit 2 [K00426; EC 7.1.1.7]
- cydB (PFLCHA0_c53360): cytochrome d ubiquinol oxidase subunit 2 [K00426; EC 7.1.1.7]
- PFLCHA0_c03230: cytochrome c2 [K08738]
- PFLCHA0_c48000: hypothetical protein [K08738]
- atpA (PFLCHA0_c61790): ATP synthase subunit alpha [K02111; EC 7.1.2.2, 7.2.2.1]
- atpD (PFLCHA0_c61770): ATP synthase subunit beta [K02112; EC 7.1.2.2, 7.2.2.1]
- atpG (PFLCHA0_c61780): ATP synthase gamma chain AtpG [K02115]
- atpH (PFLCHA0_c61800): ATP synthase subunit delta [K02113]
- atpC (PFLCHA0_c61760): ATP synthase epsilon chain AtpC [K02114]
- atpB (PFLCHA0_c61830): ATP synthase subunit a [K02108]
- atpF (PFLCHA0_c61810): ATP synthase subunit b [K02109]
- PFLCHA0_c61820: hypothetical protein [K02110]
- PFLCHA0_c26480: DHH family protein [K01507; EC 3.6.1.1]
- ppa (PFLCHA0_c54480): inorganic pyrophosphatase [K01507; EC 3.6.1.1]
- ppk (PFLCHA0_c59410): polyphosphate kinase Ppk [K00937; EC 2.7.4.1]
- pvdS2 (PFLCHA0_c49620): PvdS [K22468; EC 2.7.4.34]

[Compounds on the reference map, across all species]
H2O; ATP; NAD+; NADH; Oxygen; ADP; Orthophosphate; Diphosphate; Succinate; H+; Fumarate; Triphosphate

[Modules complete in this genome]
- Cytochrome c oxidase, cbb3-type (M00156)
- NADH:quinone oxidoreductase, prokaryotes (M00144)
- Succinate dehydrogenase, prokaryotes (M00149)
- Cytochrome bc1 complex respiratory unit (M00151)
- Cytochrome c oxidase, prokaryotes (M00155)
- Cytochrome o ubiquinol oxidase (M00417)
- F-type ATPase, prokaryotes and chloroplasts (M00157)
